Biosynthesis of amino acids - Mesorhizobium loti NZP2037
KEGG pathway mln01230
Organism: Mesorhizobium loti NZP2037 (Prokaryotes > Bacteria > Alphaproteobacteria > Mesorhizobium)
The steps and any description are KEGG's general ones. This genome's genes are matched to them by orthology.
Class: Pathway map

This map presents a modular architecture of the biosynthesis pathways of twenty amino acids, which may be viewed as consisting of the core part and its extensions. The core part is the KEGG module for conversion of three-carbon compounds from glyceraldehyde-3P to pyruvate, together with the pathways around serine and glycine. This KEGG module is the most conserved one in the KEGG MODULE database and is found in almost all the completely sequenced genomes. The extensions are the pathways containing the reaction modules RM001, RM033, RM032, and RM002 for biosynthesis of branched-chain amino acids (left) and basic amino acids (bottom), and the pathways for biosynthesis of histidine and aromatic amino acids (top right). It is interesting to note that the so-called essential amino acids that cannot be synthesized in human and other organisms generally appear in these extensions. Furthermore, the bottom extension of basic amino acids appears to be most divergent containing multiple pathways for lysine biosynthesis and multiple gene sets for arginine biosynthesis.

## Valine/isoleucine biosynthesis, pyruvate => valine / 2-oxobutanoate => isoleucine (module M00019, complete in this genome)
1) Pyruvate => (S)-2-Acetolactate. (S)-2-Acetolactate + CO2 <=> 2 Pyruvate (R00226, EC 2.2.1.6). Catalysed by acetolactate synthase I/II/III large subunit: A9174_01495, A9174_07775, A9174_18200, A9174_18915, A9174_29825; acetolactate synthase I/III small subunit: A9174_18920.
2) (S)-2-Acetolactate <=> 3-Hydroxy-3-methyl-2-oxobutanoic acid (R05071, EC 1.1.1.86). Catalysed by ketol-acid reductoisomerase: A9174_19025.
3) 3-Hydroxy-3-methyl-2-oxobutanoic acid => (R)-2,3-Dihydroxy-3-methylbutanoate. (R)-2,3-Dihydroxy-3-methylbutanoate + NADP+ <=> 3-Hydroxy-3-methyl-2-oxobutanoic acid + NADPH + H+ (R04440, EC 1.1.1.86). Catalysed by ketol-acid reductoisomerase: A9174_19025.
* Alternative to steps 2-3: (S)-2-Acetolactate => (R)-2,3-Dihydroxy-3-methylbutanoate. (R)-2,3-Dihydroxy-3-methylbutanoate + NADP+ <=> (S)-2-Acetolactate + NADPH + H+ (R04439, EC 1.1.1.86). Catalysed by ketol-acid reductoisomerase: A9174_19025.
4) (R)-2,3-Dihydroxy-3-methylbutanoate => 3-Methyl-2-oxobutanoic acid. (R)-2,3-Dihydroxy-3-methylbutanoate <=> 3-Methyl-2-oxobutanoic acid + H2O (R04441, EC 4.2.1.9). Catalysed by dihydroxy-acid dehydratase: A9174_00830, A9174_20755.
5) 3-Methyl-2-oxobutanoic acid <=> L-Valine. L-Valine + 2-Oxoglutarate <=> 3-Methyl-2-oxobutanoic acid + L-Glutamate (R01214, EC 2.6.1.42). Catalysed by branched-chain amino acid aminotransferase: A9174_11590, A9174_27860.
6) New starting compound: 2-Oxobutanoate => (S)-2-Aceto-2-hydroxybutanoate. Pyruvate + 2-Oxobutanoate <=> (S)-2-Aceto-2-hydroxybutanoate + CO2 (R08648, EC 2.2.1.6). Catalysed by acetolactate synthase I/II/III large subunit: A9174_01495, A9174_07775, A9174_18200, A9174_18915, A9174_29825; acetolactate synthase I/III small subunit: A9174_18920.
7) (S)-2-Aceto-2-hydroxybutanoate <=> (R)-3-Hydroxy-3-methyl-2-oxopentanoate (R05069, EC 1.1.1.86). Catalysed by ketol-acid reductoisomerase: A9174_19025.
8) (R)-3-Hydroxy-3-methyl-2-oxopentanoate => (R)-2,3-Dihydroxy-3-methylpentanoate. (R)-2,3-Dihydroxy-3-methylpentanoate + NADP+ <=> (R)-3-Hydroxy-3-methyl-2-oxopentanoate + NADPH + H+ (R05068, EC 1.1.1.86). Catalysed by ketol-acid reductoisomerase: A9174_19025.
9) (R)-2,3-Dihydroxy-3-methylpentanoate => (S)-3-Methyl-2-oxopentanoic acid. (R)-2,3-Dihydroxy-3-methylpentanoate <=> (S)-3-Methyl-2-oxopentanoic acid + H2O (R05070, EC 4.2.1.9). Catalysed by dihydroxy-acid dehydratase: A9174_00830, A9174_20755.
10) (S)-3-Methyl-2-oxopentanoic acid <=> L-Isoleucine. L-Isoleucine + 2-Oxoglutarate <=> (S)-3-Methyl-2-oxopentanoic acid + L-Glutamate (R02199, EC 2.6.1.42). Catalysed by branched-chain amino acid aminotransferase: A9174_11590, A9174_27860.

## Lysine biosynthesis, succinyl-DAP pathway, aspartate => lysine (module M00016, complete in this genome)
1) L-Aspartate => 4-Phospho-L-aspartate. ATP + L-Aspartate <=> ADP + 4-Phospho-L-aspartate (R00480, EC 2.7.2.4). Catalysed by aspartate kinase: A9174_08290.
2) 4-Phospho-L-aspartate => L-Aspartate 4-semialdehyde. L-Aspartate 4-semialdehyde + Orthophosphate + NADP+ <=> 4-Phospho-L-aspartate + NADPH + H+ (R02291, EC 1.2.1.11). Catalysed by aspartate-semialdehyde dehydrogenase: A9174_04725.
3) L-Aspartate 4-semialdehyde => (2S,4S)-4-Hydroxy-2,3,4,5-tetrahydrodipicolinate. L-Aspartate 4-semialdehyde + Pyruvate <=> (2S,4S)-4-Hydroxy-2,3,4,5-tetrahydrodipicolinate + H2O (R10147, EC 4.3.3.7). Catalysed by 4-hydroxy-tetrahydrodipicolinate synthase: A9174_27445, A9174_30200, A9174_30785.
4) (2S,4S)-4-Hydroxy-2,3,4,5-tetrahydrodipicolinate => 2,3,4,5-Tetrahydrodipicolinate. 2,3,4,5-Tetrahydrodipicolinate + NAD+ + H2O <=> (2S,4S)-4-Hydroxy-2,3,4,5-tetrahydrodipicolinate + NADH + H+ (R04198, EC 1.17.1.8). Catalysed by 4-hydroxy-tetrahydrodipicolinate reductase: A9174_03825, A9174_26670. Alternatively: 2,3,4,5-Tetrahydrodipicolinate + NADP+ + H2O <=> (2S,4S)-4-Hydroxy-2,3,4,5-tetrahydrodipicolinate + NADPH + H+ (R04199, EC 1.17.1.8). Catalysed by 4-hydroxy-tetrahydrodipicolinate reductase: A9174_03825, A9174_26670.
5) 2,3,4,5-Tetrahydrodipicolinate => N-Succinyl-2-L-amino-6-oxoheptanedioate. Succinyl-CoA + 2,3,4,5-Tetrahydrodipicolinate + H2O <=> CoA + N-Succinyl-2-L-amino-6-oxoheptanedioate (R04365, EC 2.3.1.117). Catalysed by 2,3,4,5-tetrahydropyridine-2,6-dicarboxylate N-succinyltransferase: A9174_03065.
6) N-Succinyl-2-L-amino-6-oxoheptanedioate => N-Succinyl-LL-2,6-diaminoheptanedioate. N-Succinyl-LL-2,6-diaminoheptanedioate + 2-Oxoglutarate <=> N-Succinyl-2-L-amino-6-oxoheptanedioate + L-Glutamate (R04475, EC 2.6.1.17). Catalysed by acetylornithine/N-succinyldiaminopimelate aminotransferase: A9174_33380.
7) N-Succinyl-LL-2,6-diaminoheptanedioate => LL-2,6-Diaminoheptanedioate. N-Succinyl-LL-2,6-diaminoheptanedioate + H2O <=> Succinate + LL-2,6-Diaminoheptanedioate (R02734, EC 3.5.1.18). Catalysed by succinyl-diaminopimelate desuccinylase: A9174_03040, A9174_20385.
8) LL-2,6-Diaminoheptanedioate <=> meso-2,6-Diaminoheptanedioate (R02735, EC 5.1.1.7). Catalysed by diaminopimelate epimerase: A9174_04990.
9) meso-2,6-Diaminoheptanedioate => L-Lysine. meso-2,6-Diaminoheptanedioate <=> L-Lysine + CO2 (R00451, EC 4.1.1.20). Catalysed by diaminopimelate decarboxylase: A9174_08000.

## Histidine biosynthesis, PRPP => histidine (module M00026, complete in this genome)
1) 5-Phospho-alpha-D-ribose 1-diphosphate => 1-(5-Phospho-D-ribosyl)-ATP. 1-(5-Phospho-D-ribosyl)-ATP + Diphosphate <=> ATP + 5-Phospho-alpha-D-ribose 1-diphosphate (R01071, EC 2.4.2.17). Catalysed by ATP phosphoribosyltransferase: A9174_14420; ATP phosphoribosyltransferase regulatory subunit: hisZ (A9174_14415).
2) 1-(5-Phospho-D-ribosyl)-ATP => Phosphoribosyl-AMP. 1-(5-Phospho-D-ribosyl)-ATP + H2O <=> Phosphoribosyl-AMP + Diphosphate (R04035, EC 3.6.1.31). Catalysed by phosphoribosyl-ATP pyrophosphohydrolase: A9174_02285.
3) Phosphoribosyl-AMP => 5-(5-Phospho-D-ribosylaminoformimino)-1-(5-phosphoribosyl)-imidazole-4-carboxamide. Phosphoribosyl-AMP + H2O <=> 5-(5-Phospho-D-ribosylaminoformimino)-1-(5-phosphoribosyl)-imidazole-4-carboxamide (R04037, EC 3.5.4.19). Catalysed by phosphoribosyl-AMP cyclohydrolase: A9174_21290.
4) 5-(5-Phospho-D-ribosylaminoformimino)-1-(5-phosphoribosyl)-imidazole-4-carboxamide <=> N-(5'-Phospho-D-1'-ribulosylformimino)-5-amino-1-(5''-phospho-D-ribosyl)-4-imidazolecarboxamide (R04640, EC 5.3.1.16). Catalysed by phosphoribosylformimino-5-aminoimidazole carboxamide ribotide isomerase: A9174_02300.
5) N-(5'-Phospho-D-1'-ribulosylformimino)-5-amino-1-(5''-phospho-D-ribosyl)-4-imidazolecarboxamide => D-erythro-1-(Imidazol-4-yl)glycerol 3-phosphate. N-(5'-Phospho-D-1'-ribulosylformimino)-5-amino-1-(5''-phospho-D-ribosyl)-4-imidazolecarboxamide + L-Glutamine <=> D-erythro-1-(Imidazol-4-yl)glycerol 3-phosphate + 1-(5'-Phosphoribosyl)-5-amino-4-imidazolecarboxamide + L-Glutamate (R04558, EC 4.3.2.10). Catalysed by imidazole glycerol-phosphate synthase subunit HisF: A9174_02290; imidazole glycerol-phosphate synthase subunit HisH: A9174_02305.
6) D-erythro-1-(Imidazol-4-yl)glycerol 3-phosphate => 3-(Imidazol-4-yl)-2-oxopropyl phosphate. D-erythro-1-(Imidazol-4-yl)glycerol 3-phosphate <=> 3-(Imidazol-4-yl)-2-oxopropyl phosphate + H2O (R03457, EC 4.2.1.19). Catalysed by imidazoleglycerol-phosphate dehydratase: A9174_02315.
7) 3-(Imidazol-4-yl)-2-oxopropyl phosphate => L-Histidinol phosphate. L-Histidinol phosphate + 2-Oxoglutarate <=> 3-(Imidazol-4-yl)-2-oxopropyl phosphate + L-Glutamate (R03243, EC 2.6.1.9). Catalysed by histidinol-phosphate aminotransferase: A9174_07885, A9174_27485, A9174_30075, A9174_30145, A9174_33035.
8) L-Histidinol phosphate => L-Histidinol. L-Histidinol phosphate + H2O <=> L-Histidinol + Orthophosphate (R03013, EC 3.1.3.15). Catalysed by histidinol-phosphatase: A9174_09695.
9) L-Histidinol => L-Histidinal. L-Histidinol + NAD+ <=> L-Histidinal + NADH + H+ (R03012, EC 1.1.1.23). Catalysed by histidinol dehydrogenase: A9174_12660, A9174_30065.
10) L-Histidinal => L-Histidine. L-Histidinal + H2O + NAD+ <=> L-Histidine + NADH + H+ (R01163, EC 1.1.1.23). Catalysed by histidinol dehydrogenase: A9174_12660, A9174_30065.

## Shikimate pathway, phosphoenolpyruvate + erythrose-4P => chorismate (module M00022, complete in this genome)
1) Phosphoenolpyruvate + D-Erythrose 4-phosphate => 2-Dehydro-3-deoxy-D-arabino-heptonate 7-phosphate. Phosphoenolpyruvate + D-Erythrose 4-phosphate + H2O <=> 2-Dehydro-3-deoxy-D-arabino-heptonate 7-phosphate + Orthophosphate (R01826, EC 2.5.1.54). Catalysed by 3-deoxy-7-phosphoheptulonate synthase: A9174_02390, A9174_21670.
2) 2-Dehydro-3-deoxy-D-arabino-heptonate 7-phosphate => 3-Dehydroquinate. 2-Dehydro-3-deoxy-D-arabino-heptonate 7-phosphate <=> 3-Dehydroquinate + Orthophosphate (R03083, EC 4.2.3.4). Catalysed by 3-dehydroquinate synthase: A9174_07755.
3) 3-Dehydroquinate => 3-Dehydroshikimate. 3-Dehydroquinate <=> 3-Dehydroshikimate + H2O (R03084, EC 4.2.1.10). Catalysed by 3-dehydroquinate dehydratase II: A9174_23980.
4) 3-Dehydroshikimate => Shikimate. Shikimate + NADP+ <=> 3-Dehydroshikimate + NADPH + H+ (R02413, EC 1.1.1.25). Catalysed by shikimate dehydrogenase: A9174_04370.
5) Shikimate => Shikimate 3-phosphate. ATP + Shikimate <=> ADP + Shikimate 3-phosphate (R02412, EC 2.7.1.71). Catalysed by shikimate kinase: A9174_07750.
6) Shikimate 3-phosphate => 5-O-(1-Carboxyvinyl)-3-phosphoshikimate. Phosphoenolpyruvate + Shikimate 3-phosphate <=> Orthophosphate + 5-O-(1-Carboxyvinyl)-3-phosphoshikimate (R03460, EC 2.5.1.19). Catalysed by 3-phosphoshikimate 1-carboxyvinyltransferase: A9174_01470.
7) 5-O-(1-Carboxyvinyl)-3-phosphoshikimate => Chorismate. 5-O-(1-Carboxyvinyl)-3-phosphoshikimate <=> Chorismate + Orthophosphate (R01714, EC 4.2.3.5). Catalysed by chorismate synthase: A9174_28555.

## Tryptophan biosynthesis, chorismate => tryptophan (module M00023, complete in this genome)
1) Chorismate => Anthranilate. Chorismate + Ammonia <=> Anthranilate + Pyruvate + H2O (R00985, EC 4.1.3.27). Catalysed by anthranilate synthase: A9174_11155. Alternatively: Chorismate + L-Glutamine <=> Anthranilate + Pyruvate + L-Glutamate (R00986, EC 4.1.3.27). Catalysed by anthranilate synthase: A9174_11155.
2) Anthranilate => N-(5-Phospho-D-ribosyl)anthranilate. N-(5-Phospho-D-ribosyl)anthranilate + Diphosphate <=> Anthranilate + 5-Phospho-alpha-D-ribose 1-diphosphate (R01073, EC 2.4.2.18). Catalysed by anthranilate phosphoribosyltransferase: A9174_22550.
3) N-(5-Phospho-D-ribosyl)anthranilate <=> 1-(2-Carboxyphenylamino)-1-deoxy-D-ribulose 5-phosphate (R03509, EC 5.3.1.24). Catalysed by phosphoribosylanthranilate isomerase: A9174_02080.
4) 1-(2-Carboxyphenylamino)-1-deoxy-D-ribulose 5-phosphate => Indoleglycerol phosphate. 1-(2-Carboxyphenylamino)-1-deoxy-D-ribulose 5-phosphate <=> Indoleglycerol phosphate + CO2 + H2O (R03508, EC 4.1.1.48). Catalysed by indole-3-glycerol phosphate synthase: A9174_22545.
5) Indoleglycerol phosphate => L-Tryptophan. L-Serine + Indoleglycerol phosphate <=> L-Tryptophan + D-Glyceraldehyde 3-phosphate + H2O (R02722, EC 4.2.1.20). Catalysed by tryptophan synthase alpha chain: A9174_02070; tryptophan synthase beta chain: A9174_02075, A9174_10650.

## Ornithine biosynthesis, glutamate => ornithine (module M00028, complete in this genome)
1) L-Glutamate => N-Acetyl-L-glutamate. Acetyl-CoA + L-Glutamate <=> CoA + N-Acetyl-L-glutamate (R00259, EC 2.3.1.1). Catalysed by glutamate N-acetyltransferase / amino-acid N-acetyltransferase: A9174_08200.
2) N-Acetyl-L-glutamate => N-Acetyl-L-glutamate 5-phosphate. ATP + N-Acetyl-L-glutamate <=> ADP + N-Acetyl-L-glutamate 5-phosphate (R02649, EC 2.7.2.8). Catalysed by acetylglutamate kinase: A9174_03130.
3) N-Acetyl-L-glutamate 5-phosphate => N-Acetyl-L-glutamate 5-semialdehyde. N-Acetyl-L-glutamate 5-semialdehyde + Orthophosphate + NADP+ <=> N-Acetyl-L-glutamate 5-phosphate + NADPH + H+ (R03443, EC 1.2.1.38). Catalysed by N-acetyl-gamma-glutamyl-phosphate reductase: A9174_25185.
4) N-Acetyl-L-glutamate 5-semialdehyde => N-Acetylornithine. N-Acetylornithine + 2-Oxoglutarate <=> N-Acetyl-L-glutamate 5-semialdehyde + L-Glutamate (R02283, EC 2.6.1.11). Catalysed by acetylornithine/N-succinyldiaminopimelate aminotransferase: A9174_33380.
5) N-Acetylornithine => L-Ornithine. N-Acetylornithine + H2O <=> Acetate + L-Ornithine (R00669, EC 3.5.1.16). Catalysed by acetylornithine deacetylase: A9174_13320, A9174_29780, A9174_32060. Alternatively: N-Acetylornithine + L-Glutamate <=> L-Ornithine + N-Acetyl-L-glutamate (R02282, EC 2.3.1.35). Catalysed by glutamate N-acetyltransferase / amino-acid N-acetyltransferase: A9174_08200.

## Glycolysis, core module involving three-carbon compounds (module M00002, complete in this genome)
1) Glycerone phosphate <=> D-Glyceraldehyde 3-phosphate. D-Glyceraldehyde 3-phosphate <=> Glycerone phosphate (R01015, EC 5.3.1.1). Catalysed by triosephosphate isomerase (TIM): A9174_22560.
2) D-Glyceraldehyde 3-phosphate <=> 3-Phospho-D-glyceroyl phosphate. D-Glyceraldehyde 3-phosphate + Orthophosphate + NAD+ <=> 3-Phospho-D-glyceroyl phosphate + NADH + H+ (R01061, EC 1.2.1.12). Catalysed by glyceraldehyde 3-phosphate dehydrogenase (phosphorylating): A9174_07010.
3) 3-Phospho-D-glyceroyl phosphate <=> 3-Phospho-D-glycerate. ATP + 3-Phospho-D-glycerate <=> ADP + 3-Phospho-D-glyceroyl phosphate (R01512, EC 2.7.2.3). Catalysed by phosphoglycerate kinase: pgk (A9174_07000).
4) 3-Phospho-D-glycerate <=> 2-Phospho-D-glycerate. 2-Phospho-D-glycerate <=> 3-Phospho-D-glycerate (R01518, EC 5.4.2.11). Catalysed by 2,3-bisphosphoglycerate-dependent phosphoglycerate mutase: A9174_03820.
5) 2-Phospho-D-glycerate <=> Phosphoenolpyruvate. 2-Phospho-D-glycerate <=> Phosphoenolpyruvate + H2O (R00658, EC 4.2.1.11). Catalysed by enolase 1/2/3: A9174_23290.
6) Phosphoenolpyruvate => Pyruvate. ATP + Pyruvate <=> ADP + Phosphoenolpyruvate (R00200, EC 2.7.1.40). Catalysed by pyruvate kinase: A9174_06710.

## Threonine biosynthesis, aspartate => homoserine => threonine (module M00018, complete in this genome)
1) L-Aspartate => 4-Phospho-L-aspartate. Reaction R00480 (A9174_08290), as in step 1 of module M00016.
2) 4-Phospho-L-aspartate => L-Aspartate 4-semialdehyde. Reaction R02291 (A9174_04725), as in step 2 of module M00016.
3) L-Aspartate 4-semialdehyde => L-Homoserine. L-Homoserine + NAD+ <=> L-Aspartate 4-semialdehyde + NADH + H+ (R01773, EC 1.1.1.3). Catalysed by homoserine dehydrogenase: A9174_21250. Alternatively: L-Homoserine + NADP+ <=> L-Aspartate 4-semialdehyde + NADPH + H+ (R01775, EC 1.1.1.3). Catalysed by homoserine dehydrogenase: A9174_21250.
4) L-Homoserine => O-Phospho-L-homoserine. ATP + L-Homoserine <=> ADP + O-Phospho-L-homoserine (R01771, EC 2.7.1.39). Catalysed by homoserine kinase type II: A9174_28410.
5) O-Phospho-L-homoserine => L-Threonine. O-Phospho-L-homoserine + H2O <=> L-Threonine + Orthophosphate (R01466, EC 4.2.3.1). Catalysed by threonine synthase: A9174_28355, A9174_34635.

## Pentose phosphate pathway, non-oxidative phase, fructose-6P => ribose-5P (module M00007, complete in this genome)
1) D-Fructose 6-phosphate + D-Glyceraldehyde 3-phosphate <=> D-Erythrose 4-phosphate + D-Xylulose 5-phosphate (R01067, EC 2.2.1.1). Catalysed by transketolase: A9174_02525, A9174_02530, A9174_07015, A9174_34495.
2) D-Erythrose 4-phosphate + D-Fructose 6-phosphate <=> Sedoheptulose 7-phosphate + D-Glyceraldehyde 3-phosphate. Sedoheptulose 7-phosphate + D-Glyceraldehyde 3-phosphate <=> D-Erythrose 4-phosphate + D-Fructose 6-phosphate (R08575, EC 2.2.1.2). Catalysed by transaldolase: A9174_05870, A9174_34505.
3) Sedoheptulose 7-phosphate + D-Glyceraldehyde 3-phosphate <=> D-Ribose 5-phosphate + D-Xylulose 5-phosphate (R01641, EC 2.2.1.1). Catalysed by transketolase: A9174_02525, A9174_02530, A9174_07015, A9174_34495.
4) D-Xylulose 5-phosphate <=> D-Ribulose 5-phosphate. D-Ribulose 5-phosphate <=> D-Xylulose 5-phosphate (R01529, EC 5.1.3.1). Catalysed by ribulose-phosphate 3-epimerase: A9174_03485, A9174_29455.
5) D-Ribulose 5-phosphate <=> D-Ribose 5-phosphate. D-Ribose 5-phosphate <=> D-Ribulose 5-phosphate (R01056, EC 5.3.1.6). Catalysed by ribose 5-phosphate isomerase A: A9174_22910.

## Serine biosynthesis, glycerate-3P => serine (module M00020, complete in this genome)
1) 3-Phospho-D-glycerate <=> 3-Phosphonooxypyruvate. 3-Phospho-D-glycerate + NAD+ <=> 3-Phosphonooxypyruvate + NADH + H+ (R01513, EC 1.1.1.95). Catalysed by D-3-phosphoglycerate dehydrogenase / 2-oxoglutarate reductase: A9174_06485, A9174_08610, A9174_29270, A9174_35105.
2) 3-Phosphonooxypyruvate <=> O-Phospho-L-serine. O-Phospho-L-serine + 2-Oxoglutarate <=> 3-Phosphonooxypyruvate + L-Glutamate (R04173, EC 2.6.1.52). Catalysed by phosphoserine aminotransferase: A9174_06480.
3) O-Phospho-L-serine => L-Serine. O-Phospho-L-serine + H2O <=> L-Serine + Orthophosphate (R00582, EC 3.1.3.3). Catalysed by phosphoserine phosphatase: A9174_18865.

## Citrate cycle, first carbon oxidation, oxaloacetate => 2-oxoglutarate (module M00010, complete in this genome)
1) Oxaloacetate + Acetyl-CoA => Citrate. Citrate + CoA <=> Acetyl-CoA + H2O + Oxaloacetate (R00351, EC 2.3.3.1). Catalysed by citrate synthase: A9174_06620, A9174_06625, A9174_22475.
2) Citrate => Isocitrate. Citrate <=> cis-Aconitate + H2O (R01325, EC 4.2.1.3). Catalysed by aconitate hydratase A / 2-methylisocitrate dehydratase: A9174_04930. Then: Isocitrate <=> cis-Aconitate + H2O (R01900, EC 4.2.1.3). Catalysed by aconitate hydratase A / 2-methylisocitrate dehydratase: A9174_04930. Alternatively: Citrate <=> Isocitrate (R01324, EC 4.2.1.3). Catalysed by aconitate hydratase A / 2-methylisocitrate dehydratase: A9174_04930.
3) Isocitrate => 2-Oxoglutarate. Isocitrate + NADP+ <=> Oxalosuccinate + NADPH + H+ (R01899, EC 1.1.1.42). Catalysed by isocitrate dehydrogenase: A9174_24640. Then: Oxalosuccinate <=> 2-Oxoglutarate + CO2 (R00268, EC 1.1.1.42). Catalysed by isocitrate dehydrogenase: A9174_24640. Alternatively: Isocitrate + NADP+ <=> 2-Oxoglutarate + CO2 + NADPH + H+ (R00267, EC 1.1.1.42). Catalysed by isocitrate dehydrogenase: A9174_24640.

## Proline biosynthesis, glutamate => proline (module M00015, complete in this genome)
1) L-Glutamate => L-Glutamyl 5-phosphate. ATP + L-Glutamate <=> ADP + L-Glutamyl 5-phosphate (R00239, EC 2.7.2.11). Catalysed by glutamate 5-kinase: A9174_05985.
2) L-Glutamyl 5-phosphate => L-Glutamate 5-semialdehyde. L-Glutamate 5-semialdehyde + Orthophosphate + NADP+ <=> L-Glutamyl 5-phosphate + NADPH + H+ (R03313, EC 1.2.1.41). Catalysed by glutamate-5-semialdehyde dehydrogenase: A9174_05990.
3) L-Glutamate 5-semialdehyde => (S)-1-Pyrroline-5-carboxylate. L-Glutamate 5-semialdehyde <=> (S)-1-Pyrroline-5-carboxylate + H2O (R03314). Non-enzymatic.
4) (S)-1-Pyrroline-5-carboxylate => L-Proline. L-Proline + NADP+ <=> (S)-1-Pyrroline-5-carboxylate + NADPH + H+ (R01251, EC 1.5.1.2). Catalysed by pyrroline-5-carboxylate reductase: A9174_12925, A9174_23150.

## Arginine biosynthesis, ornithine => arginine (module M00844, complete in this genome)
1) Carbamoyl phosphate + L-Ornithine => L-Citrulline. Carbamoyl phosphate + L-Ornithine <=> Orthophosphate + L-Citrulline (R01398, EC 2.1.3.3). Catalysed by ornithine carbamoyltransferase: A9174_15020, A9174_33375.
2) L-Citrulline + L-Aspartate => N-(L-Arginino)succinate. ATP + L-Citrulline + L-Aspartate <=> AMP + Diphosphate + N-(L-Arginino)succinate (R01954, EC 6.3.4.5). Catalysed by argininosuccinate synthase: A9174_04815.
3) N-(L-Arginino)succinate => L-Arginine + Fumarate. N-(L-Arginino)succinate <=> Fumarate + L-Arginine (R01086, EC 4.3.2.1). Catalysed by argininosuccinate lyase: A9174_08010.

## Cysteine biosynthesis, serine => cysteine (module M00021, complete in this genome)
1) L-Serine => O-Acetyl-L-serine. L-Serine + Acetyl-CoA <=> O-Acetyl-L-serine + CoA (R00586, EC 2.3.1.30). Catalysed by serine O-acetyltransferase: A9174_24105.
2) O-Acetyl-L-serine + Hydrogen sulfide => L-Cysteine. O-Acetyl-L-serine + Hydrogen sulfide <=> L-Cysteine + Acetate (R00897, EC 2.5.1.47). Catalysed by cysteine synthase: A9174_03655, A9174_03930, A9174_23390.

## Cysteine biosynthesis, homocysteine + serine => cysteine (module M00338, complete in this genome)
1) L-Serine + L-Homocysteine => L-Cystathionine. L-Serine + L-Homocysteine <=> L-Cystathionine + H2O (R01290, EC 4.2.1.22). Catalysed by cystathionine beta-synthase: A9174_04325.
2) L-Cystathionine => L-Cysteine. L-Cystathionine + H2O <=> L-Cysteine + Ammonia + 2-Oxobutanoate (R01001, EC 4.4.1.1). Catalysed by cystathionine gamma-lyase: A9174_04330, A9174_18385.

## Methionine biosynthesis, aspartate => homoserine => methionine (module M00017, partly present)
1) L-Aspartate => 4-Phospho-L-aspartate. Reaction R00480 (A9174_08290), as in step 1 of module M00016.
2) 4-Phospho-L-aspartate => L-Aspartate 4-semialdehyde. Reaction R02291 (A9174_04725), as in step 2 of module M00016.
3) L-Aspartate 4-semialdehyde => L-Homoserine. Reaction R01773 (A9174_21250), as in step 3 of module M00018. Alternatively: Reaction R01775 (A9174_21250), as in step 3 of module M00018.
4) L-Homoserine => O-Succinyl-L-homoserine. Succinyl-CoA + L-Homoserine <=> CoA + O-Succinyl-L-homoserine (R01777, EC 2.3.1.46). Catalysed by homoserine O-acetyltransferase/O-succinyltransferase: A9174_07880.
5) O-Succinyl-L-homoserine => L-Cystathionine. Reaction R03260. No gene is listed for this step.
6) From the product of step 3: L-Homoserine => O-Phospho-L-homoserine. Reaction R01771 (A9174_28410), as in step 4 of module M00018.
7) O-Phospho-L-homoserine => L-Cystathionine. Reaction R13363. No gene is listed for this step.
8) L-Cystathionine => L-Homocysteine. L-Cystathionine + H2O <=> L-Homocysteine + Ammonia + Pyruvate (R01286, EC 4.4.1.13). Catalysed by cysteine-S-conjugate beta-lyase: A9174_26485.
9) L-Homocysteine => L-Methionine. 5-Methyltetrahydrofolate + L-Homocysteine <=> Tetrahydrofolate + L-Methionine (R00946, EC 2.1.1.13). Catalysed by 5-methyltetrahydrofolate--homocysteine methyltransferase: A9174_20170, A9174_20250. Alternatively: 5-Methyltetrahydropteroyltri-L-glutamate + L-Homocysteine <=> Tetrahydropteroyltri-L-glutamate + L-Methionine (R04405, EC 2.1.1.14). Catalysed by 5-methyltetrahydropteroyltriglutamate--homocysteine methyltransferase: A9174_31645.

## Phenylalanine biosynthesis, chorismate => phenylpyruvate => phenylalanine (module M00024, partly present)
1) Chorismate <=> Prephenate (R01715, EC 5.4.99.5). Catalysed by chorismate mutase: A9174_04775.
2) Prephenate => Phenylpyruvate. Prephenate <=> Phenylpyruvate + H2O + CO2 (R01373, EC 4.2.1.51). Catalysed by prephenate dehydratase: A9174_00310.
3) Phenylpyruvate => L-Phenylalanine. L-Phenylalanine + 2-Oxoglutarate <=> Phenylpyruvate + L-Glutamate (R00694, EC 2.6.1.1, 2.6.1.9). Catalysed by aspartate aminotransferase: A9174_09880, A9174_12020, A9174_32580; aspartate aminotransferase: A9174_23180; histidinol-phosphate aminotransferase: A9174_07885, A9174_27485, A9174_30075, A9174_30145, A9174_33035.

## Formaldehyde assimilation, ribulose monophosphate pathway (module M00345, partly present)
1) D-Ribulose 5-phosphate + Formaldehyde <=> D-arabino-Hex-3-ulose 6-phosphate. Reaction R05338. No gene is listed for this step.
2) D-arabino-Hex-3-ulose 6-phosphate <=> D-Fructose 6-phosphate (R05339, EC 5.3.1.27). Catalysed by 6-phospho-3-hexuloisomerase: A9174_25070.
3) D-Fructose 6-phosphate <=> D-Fructose 1,6-bisphosphate. ATP + D-Fructose 6-phosphate <=> ADP + D-Fructose 1,6-bisphosphate (R00756, EC 2.7.1.11). Catalysed by ATP-dependent phosphofructokinase / diphosphate-dependent phosphofructokinase: A9174_02265.
4) D-Fructose 1,6-bisphosphate <=> D-Glyceraldehyde 3-phosphate. D-Fructose 1,6-bisphosphate <=> Glycerone phosphate + D-Glyceraldehyde 3-phosphate (R01068, EC 4.1.2.13). Catalysed by fructose-bisphosphate aldolase, class I: A9174_06995; fructose-bisphosphate aldolase, class II: A9174_10620, A9174_29250; fructose-bisphosphate aldolase, class I: A9174_29505.

## Isoleucine biosynthesis, pyruvate => 2-oxobutanoate (module M00535, partly present)
1) Pyruvate => (R)-2-Methylmalate. Reaction R07399. No gene is listed for this step.
2) (R)-2-Methylmalate => 2-Methylmaleate. (R)-2-Methylmalate <=> 2-Methylmaleate + H2O (R03896, EC 4.2.1.35). Catalysed by 3-isopropylmalate/(R)-2-methylmalate dehydratase large subunit: A9174_05135; 3-isopropylmalate/(R)-2-methylmalate dehydratase small subunit: A9174_04665.
3) 2-Methylmaleate => D-erythro-3-Methylmalate. 2-Methylmaleate + H2O <=> D-erythro-3-Methylmalate (R03898, EC 4.2.1.35). Catalysed by 3-isopropylmalate/(R)-2-methylmalate dehydratase large subunit: A9174_05135; 3-isopropylmalate/(R)-2-methylmalate dehydratase small subunit: A9174_04665.
4) D-erythro-3-Methylmalate => 2-Oxobutanoate. 2-Oxobutanoate + CO2 + NADH + H+ <=> D-erythro-3-Methylmalate + NAD+ (R00994, EC 1.1.1.85). Catalysed by 3-isopropylmalate dehydrogenase: A9174_04685.

## Further reactions
* N-Acetyl-L-citrulline => L-Citrulline. N-Acetyl-L-citrulline + H2O <=> Acetate + L-Citrulline (R09107, EC 3.5.1.16). Catalysed by acetylornithine deacetylase: A9174_13320, A9174_29780, A9174_32060.
* L-Threonine => 2-Oxobutanoate. L-Threonine <=> 2-Oxobutanoate + Ammonia (R00996, EC 4.3.1.19). Catalysed by threonine dehydratase: A9174_03995, A9174_07990, A9174_24150, A9174_27960, A9174_29935.
* L-Methionine => S-Adenosyl-L-methionine. Orthophosphate + Diphosphate + S-Adenosyl-L-methionine <=> ATP + L-Methionine + H2O (R00177, EC 2.5.1.6). Catalysed by S-adenosylmethionine synthetase: A9174_00125, A9174_31675.
* S-Adenosyl-L-homocysteine => S-Ribosyl-L-homocysteine. S-Adenosyl-L-homocysteine + H2O <=> S-Ribosyl-L-homocysteine + Adenine (R00194, EC 3.2.2.9). Catalysed by adenosylhomocysteine nucleosidase: A9174_14510.
* L-Arginine => L-Ornithine + Urea. L-Arginine + H2O <=> L-Ornithine + Urea (R00551, EC 3.5.3.1). Catalysed by arginase: A9174_02295, A9174_13980.
* Prephenate => 3-(4-Hydroxyphenyl)pyruvate. Prephenate + NAD+ <=> 3-(4-Hydroxyphenyl)pyruvate + CO2 + NADH + H+ (R01728, EC 1.3.1.12). Catalysed by cyclohexadieny/prephenate dehydrogenase: A9174_07890.
* 3-(4-Hydroxyphenyl)pyruvate => L-Tyrosine. L-Tyrosine + 2-Oxoglutarate <=> 3-(4-Hydroxyphenyl)pyruvate + L-Glutamate (R00734, EC 2.6.1.1, 2.6.1.9). Catalysed by aspartate aminotransferase: A9174_09880, A9174_12020, A9174_32580; aspartate aminotransferase: A9174_23180; histidinol-phosphate aminotransferase: A9174_07885, A9174_27485, A9174_30075, A9174_30145, A9174_33035.
* L-Arogenate => L-Tyrosine. L-Arogenate + NAD+ <=> L-Tyrosine + CO2 + NADH + H+ (R00732, EC 1.3.1.43). Catalysed by cyclohexadieny/prephenate dehydrogenase: A9174_07890.
* L-Arogenate => L-Phenylalanine. L-Arogenate <=> L-Phenylalanine + H2O + CO2 (R00691, EC 4.2.1.51). Catalysed by prephenate dehydratase: A9174_00310.
* D-Ribose 5-phosphate => 5-Phospho-alpha-D-ribose 1-diphosphate. ATP + D-Ribose 5-phosphate <=> AMP + 5-Phospho-alpha-D-ribose 1-diphosphate (R01049, EC 2.7.6.1). Catalysed by ribose-phosphate pyrophosphokinase: A9174_11510.
* L-Aspartate 4-semialdehyde => L-2,4-Diaminobutanoate. L-Glutamate + L-Aspartate 4-semialdehyde <=> 2-Oxoglutarate + L-2,4-Diaminobutanoate (R06977, EC 2.6.1.76). Catalysed by diaminobutyrate-2-oxoglutarate transaminase: A9174_31335, A9174_32010, A9174_32180, A9174_32250.
* Pyruvate => Oxaloacetate. ATP + Pyruvate + HCO3- <=> ADP + Orthophosphate + Oxaloacetate (R00344, EC 6.4.1.1). Catalysed by pyruvate carboxylase: A9174_06155.
* 3-Methyl-2-oxobutanoic acid => alpha-Isopropylmalate. alpha-Isopropylmalate + CoA <=> Acetyl-CoA + 3-Methyl-2-oxobutanoic acid + H2O (R01213, EC 2.3.3.13). Catalysed by 2-isopropylmalate synthase: A9174_11095, A9174_27230.
* alpha-Isopropylmalate => (2R,3S)-3-Isopropylmalate. (2R,3S)-3-Isopropylmalate <=> alpha-Isopropylmalate (R10170, EC 4.2.1.33). Catalysed by 3-isopropylmalate/(R)-2-methylmalate dehydratase large subunit: A9174_05135; 3-isopropylmalate/(R)-2-methylmalate dehydratase small subunit: A9174_04665.
* (2R,3S)-3-Isopropylmalate => 4-Methyl-2-oxopentanoate. (2R,3S)-3-Isopropylmalate + NAD+ <=> 4-Methyl-2-oxopentanoate + CO2 + NADH + H+ (R10052, EC 1.1.1.85). Catalysed by 3-isopropylmalate dehydrogenase: A9174_04685.
* L-Aspartate <=> Oxaloacetate. L-Aspartate + 2-Oxoglutarate <=> Oxaloacetate + L-Glutamate (R00355, EC 2.6.1.1). Catalysed by aspartate aminotransferase: A9174_09880, A9174_12020, A9174_32580; aspartate aminotransferase: A9174_23180.
* L-Aspartate => L-Asparagine. ATP + L-Aspartate + L-Glutamine + H2O <=> AMP + Diphosphate + L-Asparagine + L-Glutamate (R00578, EC 6.3.5.4). Catalysed by asparagine synthase (glutamine-hydrolysing): A9174_01245, A9174_13835, A9174_13880, A9174_32560.
* L-Glutamate => L-Glutamine. ATP + L-Glutamate + Ammonia <=> ADP + Orthophosphate + L-Glutamine (R00253, EC 6.3.1.2). Catalysed by glutamine synthetase: A9174_01750, A9174_05485, A9174_09555, A9174_13015, A9174_23440, A9174_23450, A9174_29115, A9174_29375, A9174_34735.
* L-Glutamine => L-Glutamate. 2 L-Glutamate + NADP+ <=> L-Glutamine + 2-Oxoglutarate + NADPH + H+ (R00114, EC 1.4.1.13). Catalysed by glutamate synthase (NADPH) large chain: A9174_09725; glutamate synthase (NADPH) small chain: gltD (A9174_09730).
* L-Threonine <=> Glycine. L-Threonine <=> Glycine + Acetaldehyde (R00751, EC 4.1.2.48). Catalysed by threonine aldolase: A9174_09720.
* Glycine <=> L-Serine. 5,10-Methylenetetrahydrofolate + Glycine + H2O <=> Tetrahydrofolate + L-Serine (R00945, EC 2.1.2.1). Catalysed by glycine hydroxymethyltransferase: glyA (A9174_25410), glyA (A9174_31680), glyA (A9174_34215).
* L-Serine => Pyruvate. L-Serine <=> Pyruvate + Ammonia (R00220, EC 4.3.1.17, 4.3.1.19). Catalysed by L-serine dehydratase: A9174_22320, A9174_34225; threonine dehydratase: A9174_03995, A9174_07990, A9174_24150, A9174_27960, A9174_29935.
* L-Ornithine => L-Proline. L-Ornithine <=> L-Proline + Ammonia (R00671, EC 4.3.1.12). Catalysed by ornithine cyclodeaminase: A9174_13975.
* (S)-1-Pyrroline-5-carboxylate => L-Proline. L-Proline + NAD+ <=> (S)-1-Pyrroline-5-carboxylate + NADH + H+ (R01248, EC 1.5.1.2). Catalysed by pyrroline-5-carboxylate reductase: A9174_12925, A9174_23150.
* O-Phospho-L-serine => L-Cysteine. O-Phospho-L-serine + Hydrogen sulfide <=> L-Cysteine + Orthophosphate (R07274, EC 2.5.1.47). Catalysed by cysteine synthase: A9174_03655, A9174_03930, A9174_23390.
* L-Phenylalanine => L-Tyrosine. Tetrahydrobiopterin + L-Phenylalanine + Oxygen <=> Dihydrobiopterin + L-Tyrosine + H2O (R01795, EC 1.14.16.1). Catalysed by phenylalanine-4-hydroxylase: A9174_03115.
* L-Histidinol => L-Histidine. L-Histidinol + 2 NAD+ + H2O <=> L-Histidine + 2 NADH + 2 H+ (R01158, EC 1.1.1.23). Catalysed by histidinol dehydrogenase: A9174_12660, A9174_30065.
* L-Leucine <=> 4-Methyl-2-oxopentanoate. L-Leucine + 2-Oxoglutarate <=> 4-Methyl-2-oxopentanoate + L-Glutamate (R01090, EC 2.6.1.42). Catalysed by branched-chain amino acid aminotransferase: A9174_11590, A9174_27860.

## Modules complete in this genome
* Valine/isoleucine biosynthesis, pyruvate => valine / 2-oxobutanoate => isoleucine (M00019)
* Serine biosynthesis, glycerate-3P => serine (M00020)
* Cysteine biosynthesis, serine => cysteine (M00021)
* Shikimate pathway, phosphoenolpyruvate + erythrose-4P => chorismate (M00022)
* Tryptophan biosynthesis, chorismate => tryptophan (M00023)
* Histidine biosynthesis, PRPP => histidine (M00026)
* Ornithine biosynthesis, glutamate => ornithine (M00028)
* Ectoine biosynthesis, aspartate => ectoine (M00033)
* Cysteine biosynthesis, homocysteine + serine => cysteine (M00338)
* Citrate cycle, first carbon oxidation, oxaloacetate => 2-oxoglutarate (M00010)
* Glycolysis, core module involving three-carbon compounds (M00002)
* PRPP biosynthesis, ribose-5P => PRPP (M00005)
* Pentose phosphate pathway, non-oxidative phase, fructose-6P => ribose-5P (M00007)
* Proline biosynthesis, glutamate => proline (M00015)
* Lysine biosynthesis, succinyl-DAP pathway, aspartate => lysine (M00016)
* Threonine biosynthesis, aspartate => homoserine => threonine (M00018)
* Isoleucine biosynthesis, threonine => 2-oxobutanoate => isoleucine (M00570)
* Leucine biosynthesis, 2-oxoisovalerate => 2-oxoisocaproate (M00432)
* Arginine biosynthesis, ornithine => arginine (M00844)
